KBase model GCF_000255295.1: Lipopolysaccharide biosynthesis
Organism: Corallococcus coralloides DSM 2259
18 reactions and 11 genes.
The model file names no subsystems; reactions are grouped by the subsystem or pathway that their identifiers have in BiGG, VMH, KEGG or MetaCyc, so a group may be only a fragment of its pathway.

reaction | equation | compartment | EC | gene rule | PMID
phosphoenolpyruvate:D-arabinose-5-phosphate C-(1-carboxyvinyl)transferase (phosphate-hydrolysing, 2-carboxy-2-oxoethyl-forming) | H2O + Phosphoenolpyruvate + D-Arabinose5-phosphate -> Phosphate + 3-Deoxy-D-manno-octulosonate8-phosphate | cytosol | 2.5.1.55, 4.1.2.16 | COCOR_RS05180 | -
3-Deoxy-D-manno-octulosonate-8-phosphate 8-phosphohydrolase | H2O + 3-Deoxy-D-manno-octulosonate8-phosphate -> Phosphate + KDO | cytosol | 3.1.3.45 | COCOR_RS38100 and COCOR_RS05175 | -
CTP:3-deoxy-D-manno-octulosonate cytidylyltransferase | CTP + KDO -> PPi + H+ + CMP-KDO | cytosol | 2.7.7.38 | COCOR_RS05205 | -
CMP-3-deoxy-D-manno-oct-2-ulosonate:lipid IVA 3-deoxy-D-manno-oct-2-ulosonate transferase | CMP-KDO + Lipid IV(A) -> CMP + H+ + KDO-lipid IV(A) | cytosol | 2.4.99.12 | - | -
CMP-3-deoxy-D-manno-oct-2-ulosonate:(KDO)-lipid IVA 3-deoxy-D-manno-oct-2-ulosonate transferase | CMP-KDO + KDO-lipid IV(A) -> CMP + H+ + kdo2-lipid iva | cytosol | 2.4.99.13 | - | -
Endotoxin Synthesis (lauroyl transferase) | kdo2-lipid iva + Dodecanoyl-ACP -> Lauroyl-KDO2-lipid IV(A) + ACP | cytosol | 2.3.1.-, 2.3.1.241 | COCOR_RS04980 and COCOR_RS01250 | -
Endotoxin Synthesis (myristoyl transferase) | Lauroyl-KDO2-lipid IV(A) + Myristoyl-ACP -> kdo2-lipid a + ACP | cytosol | 2.3.1.- | - | -
(R)-3-Hydroxytetradecanoly-[acyl-carrier-protein]:UDP-N-acetyl-glucosamine 3-O-(3-hydroxytetradecanoyl)transferase | UDP-N-acetylglucosamine + H+ + HMA -> UDP-3-O-(beta-hydroxymyristoyl)-N-acetylglucosamine + ACP | cytosol | 2.3.1.129 | COCOR_RS13330 | -
UDP-3-O-[(3R)-3-hydroxymyristoyl]-N-acetylglucosamine amidohydrolase | H2O + UDP-3-O-(beta-hydroxymyristoyl)-N-acetylglucosamine <-> Acetate + UDP-3-O-(beta-hydroxymyristoyl)-D-glucosamine | cytosol | 3.5.1.108 | COCOR_RS12390 | -
(3R)-3-hydroxymyristoyl-[acyl-carrier protein]:UDP-3-O-[(3R)-3-hydroxymyristoyl]-alpha-D-glucosamine N-acetyltransferase | UDP-3-O-(beta-hydroxymyristoyl)-D-glucosamine + HMA -> UDP-2,3-bis(3-hydroxytetradecanoyl)glucosamine + ACP | cytosol | 2.3.1.191 | COCOR_RS13320 | -
UDP-2,3-bis(3-hydroxytetradecanoyl)glucosamine:2,3-bis-(3-hydroxytetradecanoyl)-alpha-D-glucosaminyl-1-phosphate 2,3-bis(3-hydroxytetradecanoyl)-glucosaminyltransferase | UDP-2,3-bis(3-hydroxytetradecanoyl)glucosamine + Lipid X <-> UDP + Lipid A disaccharide | cytosol | 2.4.1.182 | COCOR_RS13360 | -
ATP:2,3,2',3'-tetrakis(3-hydroxytetradecanoyl)-D-glucosaminyl-beta-D-1,6-glucosaminyl-alpha-phosphate 4-O'-phosphotransferase | ATP + Lipid A disaccharide <-> ADP + H+ + Lipid IV(A) | cytosol | 2.7.1.130 | COCOR_RS13395 | -
UDP-2,3-bis[(3R)-3-hydroxymyristoyl]-alpha-D-glucosamine 2,3-bis[(3R)-3-hydroxymyristoyl]-beta-D-glucosaminyl 1-phosphate phosphohydrolase | H2O + UDP-2,3-bis(3-hydroxytetradecanoyl)glucosamine -> 2 H+ + UMP + Lipid X | cytosol | 3.6.1.54 | - | -
D-glycero-beta-D-manno-heptose-7-phosphate aldose-ketose-isomerase | Sedoheptulose7-phosphate -> D-Glycero-D-manno-heptose7-phosphate | cytosol | 5.3.1.28 | - | -
ATP:D-glycero-beta-D-manno-heptose 7-phosphate 1-phosphotransferase | ATP + D-Glycero-D-manno-heptose7-phosphate -> ADP + H+ + D-Glycero-D-manno-heptose1-7-bisphosphate | cytosol | 2.7.1.167 | - | -
D-glycero-beta-D-manno-heptose 1,7-bisphosphate 7-phosphohydrolase | H2O + D-Glycero-D-manno-heptose1-7-bisphosphate -> Phosphate + D-Glycero-D-manno-heptose1-phosphate | cytosol | 3.1.3.82 | - | -
ATP:D-glycero-beta-D-manno-heptose 1-phosphate adenylyltransferase | ATP + D-Glycero-D-manno-heptose1-phosphate -> PPi + ADP-D-glycero-D-manno-heptose | cytosol | 2.7.7.70 | - | -
ADP-D-glycero-D-manno-heptose 6-epimerase | ADP-D-glycero-D-manno-heptose -> ADP-L-glycero-D-manno-heptose | cytosol | 5.1.3.20 | - | -